A KEGG organism pathway
Organism: Burkholderia pseudomallei 668 (Prokaryotes > Bacteria > Betaproteobacteria > Burkholderia)
The steps and any description are KEGG's general ones. This genome's genes are matched to them by orthology.

## Interactions and regulation (reference wiring, genes placed by orthology)
- bpsI/BURPS668_A1658 [rhlI] is linked to bpsR via N-Octanoyl-L-homoserine lactone.
- bpsR induces expression of bpsI/BURPS668_A1658 [rhlI], bpmI and bmpR.
- bpsR acts indirectly on BURPS668_A2191 [zmpA] and BURPS668_A0846 [zmpB].
- bpmI is linked to bmpR via N-Hexanoyl-L-homoserine lactone.
- bmpR represses expression of bpsI/BURPS668_A1658 [rhlI], bpmI and bmpR.
- bmpR acts indirectly on BURPS668_A2191 [zmpA] and BURPS668_A0846 [zmpB].
- BURPS668_0934 [crp] induces expression of BURPS668_0867 [zur].
- bpsR induces expression of BURPS668_1366 [qsmR].
- BURPS668_1366 [qsmR] induces expression of flhC and flhD/BURPS668_3208 [flhD].

## Genes
- hfq (BURPS668_2184): RNA chaperone Hfq [K03666]
- BURPS668_1778: putative RNA chaperone Hfq [K03666]
- pabB (BURPS668_3556): para-aminobenzoate synthase, component I [K01657; EC 4.1.3.27]
- pabA (BURPS668_3557): para-aminobenzoate synthase glutamine amidotransferase, component II [K01658; EC 4.1.3.27]
- BURPS668_A0749: metallo-beta-lactamase family protein [K20257; EC 3.1.2.32]
- bpsI (BURPS668_A1293): autoinducer synthase BpsI [K13061; EC 2.3.1.184]
- BURPS668_A1658: autoinducer synthetase [K13061; EC 2.3.1.184]
- rhlA_1 (BURPS668_A0810): rhamnosyltransferase I, subunit A [K18100; EC 2.4.1.-]
- rhlA_2 (BURPS668_A1921): rhamnosyltransferase I, subunit A [K18100; EC 2.4.1.-]
- BURPS668_A1919: glycosyltransferase, family 28 [K18101; EC 2.4.1.-]
- BURPS668_A0812: glycosyltransferase, family 28 [K18101; EC 2.4.1.-]
- BURPS668_A0814: rhamnosyltransferase [K12990; EC 2.4.1.-]
- BURPS668_A1917: rhamnosyltransferase II [K12990; EC 2.4.1.-]
- BURPS668_A0869: LasA protease precursor [K08642; EC 3.4.24.-]
- aroG (BURPS668_A1837): 3-deoxy-7-phosphoheptulonate synthase [K01626; EC 2.5.1.54]
- aroG (BURPS668_3292): 3-deoxy-7-phosphoheptulonate synthase [K01626; EC 2.5.1.54]
- flhD (BURPS668_3860): flagellar transcriptional activator FlhD [K02403]
- BURPS668_3208: FlhD family protein [K02403]
- flhC (BURPS668_3859): flagellar transcriptional activator FlhC [K02402]
- kdpE (BURPS668_1246): KDP operon transcriptional regulatory protein KdpE [K07667]
- BURPS668_A2501: putative polyamine ABC transporter, periplasmic polyamine-binding protein [K02055]
- BURPS668_0124: spermidine/putrescine-binding periplasmic protein [K02055]
- BURPS668_A0448: putative ABC transporter, periplasmic substrate-binding protein [K02055]
- BURPS668_1412: ABC transporter, periplasmic substrate-binding protein [K02055]
- BURPS668_A2498: putative polyamine ABC transporter, permease protein [K02053]
- BURPS668_1411: ABC transporter, permease protein [K02053]
- BURPS668_A0446: ABC transporter, permease protein [K02053]
- BURPS668_1408: ABC transporter, permease protein [K02053]
- BURPS668_A0449: ABC transporter, permease protein [K02053]
- BURPS668_A2499: putative polyamine ABC transporter, permease protein [K02054]
- BURPS668_A2502: polyamine ABC transporter, ATP-binding protein [K02052]
- BURPS668_1406: ABC transporter, ATP-binding protein [K02052]
- BURPS668_A0447: ABC transporter, ATP-binding protein [K02052]
- BURPS668_2747: putative periplasmic substrate-binding protein [K01999]
- BURPS668_3831: ligand-binding family protein [K01999]
- BURPS668_A1178: ligand-binding family protein [K01999]
- BURPS668_1283: putative amino acid-binding protein [K01999]
- BURPS668_0057: conserved hypothetical protein [K01999]
- BURPS668_3957: putative periplasmic substrate-binding protein [K01999]
- BURPS668_3991: putative amino acid uptake ABC transporter, periplasmic amino acid-binding protein [K01999]
- BURPS668_3986: putative amino acid uptake ABC transporter, periplasmic amino acid-binding protein [K01999]
- BURPS668_A0862: high-affinity branched-chain amino acid ABC transporter, periplasmic branched-chain amino acid-binding protein [K01999]
- BURPS668_1959: putative transporter, periplasmic substrate-binding protein [K01999]
- BURPS668_0983: ABC transporter, hydrophobic amino acid uptake transporter (HAAT) family, permease protein [K01997]
- BURPS668_1649: ABC transporter, permease protein [K01997]
- BURPS668_3985: putative amino acid uptake ABC transporter, permease protein [K01997]
- BURPS668_0056: ABC transporter, permease protein [K01997]
- BURPS668_3989: putative amino acid uptake ABC transporter, permease protein [K01997]
- BURPS668_A0863: high-affinity branched-chain amino acid ABC transporter, permease protein [K01997]
- BURPS668_0984: ABC transporter, hydrophobic amino acid uptake transporter (HAAT) family, permease protein [K01998]
- BURPS668_1650: ABC transporter, permease/ATP-binding protein [K01995]
- BURPS668_0055: ABC transporter, permease protein [K01998]
- BURPS668_3988: putative amino acid uptake ABC transporter, permease protein [K01998]
- BURPS668_3984: ABC transporter, hydrophobic amino acid uptake transporter (HAAT) family, ATP-binding/permease protein [K01995]
- BURPS668_A0864: high-affinity branched-chain amino acid ABC transporter, permease protein [K01998]
- BURPS668_0054: ABC transporter, ATP-binding protein [K01995]
- BURPS668_3993: ABC transporter, hydrophobic amino acid uptake transporter (HAAT) family, ATP-binding protein [K01995]
- BURPS668_A0865: high-affinity branched-chain amino acid ABC transporter, ATP-binding protein [K01995]
- BURPS668_0985: ABC transporter, hydrophobic amino acid uptake transporter (HAAT) family, ATP-binding protein [K01995]
- BURPS668_0986: ABC transporter, hydrophobic amino acid uptake transporter (HAAT) family, ATP-binding protein [K01996]
- BURPS668_3992: ABC transporter, hydrophobic amino acid uptake transporter (HAAT) family, ATP-binding protein [K01996]
- BURPS668_1651: ABC transporter, ATP-binding protein [K01996]
- BURPS668_A0866: high-affinity branched-chain amino acid ABC transporter, ATP-binding protein [K01996]
- BURPS668_3983: ABC transporter, hydrophobic amino acid uptake transporter (HAAT) family, ATP-binding protein [K01996]
- bpsR (BURPS668_A1295): autoinducer-binding transcriptional regulator BpsR [K19666]
- bpmI (BURPS668_A2216): autoinducer synthetase BpmI [K20250; EC 2.3.1.184]
- bmpR (BURPS668_A2215): autoinducer-binding transcriptional regulator BmpR [K19731]
- BURPS668_A2191: thermolysin metallopeptidase [K20273]
- BURPS668_A0846: metallopeptidase domain protein [K20274]
- fadD (BURPS668_1782): long-chain-fatty-acid--CoA ligase [K01897; EC 6.2.1.3]
- BURPS668_A2935: AMP-binding domain protein [K01897; EC 6.2.1.3]
- fadD (BURPS668_3537): long-chain-fatty-acid--CoA ligase [K01897; EC 6.2.1.3]
- BURPS668_0912: AMP-binding protein [K01897; EC 6.2.1.3]
- BURPS668_0934: cyclic nucleotide-binding protein [K10914]
- BURPS668_0867: transcriptional regulator, Fur family [K09823]
- BURPS668_1366: transcriptional regulator, IclR family [K20329]
- ribA (BURPS668_A1292): GTP cyclohydrolase II [K01497; EC 3.5.4.25]
- BURPS668_A1584: GTP cyclohydrolase II [K01497; EC 3.5.4.25]
- BURPS668_A1585: WD domain protein [K20332]
- BURPS668_A1587: conserved hypothetical protein [K20333]
- ribD (BURPS668_A1588): riboflavin biosynthesis protein RibD [K11752; EC 3.5.4.26, 1.1.1.193]
- ribD (BURPS668_3012): riboflavin biosynthesis protein RibD [K11752; EC 3.5.4.26, 1.1.1.193]
- BURPS668_A1580: efflux transporter, RND family, MFP subunit [K18306]
- BURPS668_A1581: RND transporter, HAE1/HME family [K18307]
- oprA (BURPS668_1891): outer membrane efflux protein OprA [K18139]
- oprM (BURPS668_0856): outer membrane efflux protein OprM [K18139]
- oprM (BURPS668_A1582): outer membrane efflux protein OprM [K18139]
- BURPS668_A2774: outer membrane protein [K18139]
- oppA (BURPS668_A3019): oligopeptide ABC transporter, periplasmic oligopeptide-binding protein [K15580]
- oppB (BURPS668_A3018): oligopeptide ABC transporter, permease protein OppB [K15581]
- oppC (BURPS668_A3017): oligopeptide ABC transporter, permease protein OppC [K15582]
- oppD (BURPS668_A3016): oligopeptide ABC transporter, ATP-binding protein OppD [K15583]
- oppF (BURPS668_A3015): oligopeptide ABC transporter, ATP-binding protein OppF [K10823]
- BURPS668_A1410: bacterial extracellular solute-binding protein, family 5 [K02035]
- BURPS668_A1392: ABC transporter, periplasmic substrate-binding protein [K02035]
- BURPS668_A1391: ABC transporter, permease protein [K02033]
- BURPS668_A1390: ABC transporter, permease protein [K02034]
- BURPS668_A1389: ABC transporter, ATP-binding protein [K02031]
- BURPS668_A1387: ABC transporter, ATP-binding protein [K02032]
- BURPS668_0093: membrane protein insertase, YidC/Oxa1 family [K03217]
- mprA (BURPS668_A2861): serine metalloprotease MprA [K14645; EC 3.4.21.-]
- BURPS668_A1426: putative serine metalloprotease [K14645; EC 3.4.21.-]
- secE (BURPS668_3760): preprotein translocase, SecE subunit [K03073]
- secG (BURPS668_1288): preprotein translocase, SecG subunit [K03075]
- secY (BURPS668_3726): preprotein translocase, SecY subunit [K03076]
- yajC (BURPS668_3329): preprotein translocase, YajC subunit [K03210]
- secA (BURPS668_3515): preprotein translocase, SecA subunit [K03070; EC 7.4.2.8]
- ftsY (BURPS668_0561): signal recognition particle-docking protein FtsY [K03110]
- secB (BURPS668_0481): protein-export chaperone SecB [K03071]
- ffh (BURPS668_3479): signal recognition particle protein [K03106; EC 3.6.5.4]
- plcN (BURPS668_A0114): non-hemolytic phospholipase C [K01114; EC 3.1.4.3]
- plcN_2 (BURPS668_0358): non-hemolytic phospholipase C [K01114; EC 3.1.4.3]
- plcN_1 (BURPS668_2745): non-hemolytic phospholipase C [K01114; EC 3.1.4.3]
- BURPS668_1792: phosphoesterase family protein [K01114; EC 3.1.4.3]
- BURPS668_A1863: phosphoesterase family protein [K01114; EC 3.1.4.3]

Name of this pathway: Quorum sensing - Burkholderia pseudomallei 668
KEGG pathway bpd02024
Class: Cellular Processes > Cellular community - prokaryotes

Quorum sensing (QS) is a regulatory system that allows bacteria to share information about cell density and adjust gene expression accordingly. All QS bacteria produce and release chemical signal molecules called autoinducers (AIs) that increase in concentration as a function of cell density. The most commonly studied AIs belong to one of the following three categories: acylated homoserine lactones, also referred to as AI-1, used by Gram-negative bacteria; peptide signals, used by Gram-positive bacteria; and AI-2, used by both Gram-negative and Gram-positive bacteria. QS can be divided into at least 4 steps: production of AIs by the bacterial cell; release of AIs, either actively or passively, into the surrounding environment; recognition of AIs by specific receptors; and leading to changes in gene regulation once they exceed a threshold concentration. The processes controlled by QS include virulence, competence, conjugation, antibiotic production, motility, sporulation, and biofilm formation.
